Tryptophan metabolism in Staphylococcus aureus subsp. aureus VC40
Subsystem of Path2Models BMID000000140987, a genome-scale metabolic model of Staphylococcus aureus subsp. aureus VC40. It holds 6 reactions and 7 genes.
The model assigns no subsystems; reactions are grouped by the KEGG pathway of their KEGG reaction, so a group may be only a fragment of its pathway. Arrows are two-way because the pipeline did not curate directions.

1. Acetyl-CoA:acetyl-CoA C-acetyltransferase, EC 2.3.1.16, 2.3.1.9
   CoA + acetoacetyl-CoA(4-) ⇌ 2 acetyl-CoA(4-)  (intracellular)
   Genes: SAVC_01520 or SAVC_02465

2. R02670, EC 1.11.1.21, 1.11.1.6
   2 H(+) + 2 hydrogen peroxide + 2 superoxide + Cinnavalininate ⇌ 2 3-hydroxyanthranilate + 4 dioxygen  (intracellular)
   Genes: SAVC_05910

3. 3-(indol-3-yl)pyruvate carboxy-lyase [(2-indol-3-yl)acetaldehyde-forming], EC 4.1.1.43, 4.1.1.74
   H(+) + 3-(indol-3-yl)pyruvate ⇌ CO(2) + indole-3-acetaldehyde  (intracellular)
   Genes: SAVC_00705

4. Glutaryl-CoA:(acceptor) 2,3-oxidoreductase (decarboxylating), EC 1.3.8.6, 1.3.99.7
   CO(2) + crotonoyl-CoA(4-) + a reduced electron-transfer flavoprotein ⇌ Electron-transferring flavoprotein + glutaryl-CoA(5-)  (intracellular)
   Genes: SAVC_00905

5. 2-oxoadipate dehydrogenase complex, EC 1.2.1.52, 1.2.4.2, 1.8.1.4, 2.3.1.61
   CoA + 2-oxoadipate(2-) + NAD(+) ⇌ NADH(2-) + CO(2) + glutaryl-CoA(5-)  (intracellular)
   Genes: SAVC_06315

6. (S)-3-Hydroxybutanoyl-CoA:NAD+ oxidoreductase, EC 1.1.1.157, 1.1.1.211, 1.1.1.35
   H(+) + NADH(2-) + acetoacetyl-CoA(4-) ⇌ (S)-3-hydroxybutanoyl-CoA(4-) + NAD(+)  (intracellular)
   Genes: SAVC_00900

Genes: SAVC_00900, SAVC_01520, SAVC_02465, SAVC_00905, SAVC_05910, SAVC_00705, SAVC_06315